AGORA2 Klebsiella sp 4 1 44FAA, a genome-scale metabolic model of Klebsiella sp 4 1 44FAA: subsystems with one or two reactions
Reactions are grouped by the subsystem they have in other AGORA2 strains.

- 1-Hydroxy-2-naphthoate + 2 H+ + NADH + O2 => 1,2-Naphthalenediol + CO2 + H2O + NAD+ in the cytoplasm. Salicylate hydroxylase (EC 1.14.13.1), encoded by HMPREF1024_RS10210.
- H+ + NADH + O2 + Salicylic acid, o-Hydroxybenzoic acid => Catechol + CO2 + H2O + NAD+ in the cytoplasm. salicylate,NADH:oxygen oxidoreductase (1-hydroxylating, decarboxylating) (EC 1.14.13.1), encoded by HMPREF1024_RS10210.
Subsystem: Polycyclic aromatic hydrocarbon degradation

- 3-hydroxypropanoyl-CoA(4-) <=> H2O + acryloyl-CoA(4-) in the cytoplasm. 3-Hydroxypropionyl-CoA hydro-lyase, encoded by HMPREF1024_RS02215 or HMPREF1024_RS25290.
Subsystem: Carbon fixation pathways in prokaryotes

- 4-nitrophenyl phosphate(2-) + H2O => H+ + phosphate + 4-Hydroxynitrobenzene, p-Nitrophenol in the cytoplasm. 4-Nitrophenyl phosphate phosphohydrolase (EC 3.1.3.1, 3.1.3.2, 3.1.3.41), encoded by HMPREF1024_RS29985.
- Benzamide + H2O => benzoate + Ammonium in the cytoplasm. Acylamide aminohydrolase (EC 3.5.1.4), encoded by HMPREF1024_RS01970 or HMPREF1024_RS18050.
Subsystem: Aminobenzoate degradation

- (2-Aminoethyl)phosphonate + Pyruvate => L-alanine + Phosphonoacetaldehyde in the cytoplasm. 2 aminoethylphosphonate pyruvate transaminase (EC 2.6.1.37), encoded by HMPREF1024_RS10870.
Subsystem: Phosphonate and phosphinate metabolism

- Benzamide [extracellular] <=> Benzamide [periplasm]. Benzamide diffusion extracellular to periplasm, no gene assigned.
Subsystem: Transport, extracellular

- H2O + Isochorismate => 2,3-Dihydro-2,3-dihydroxybenzoate + Pyruvate in the cytoplasm. isochorismatase (EC 3.3.2.1), encoded by HMPREF1024_RS18270 or HMPREF1024_RS20150.
- 2,3-Dihydro-2,3-dihydroxybenzoate + NAD+ <=> 2,3-Dihydroxybenzoate + H+ + NADH in the cytoplasm. 2,3-dihydro-2,3-dihydroxybenzoate dehydrogenase (EC 1.3.1.28), encoded by HMPREF1024_RS18265.
Subsystem: Biosynthesis of siderophore group nonribosomal peptides

- dTTP + D-Glucose 1-phosphate + H+ => dTDP-glucose(2-) + Diphosphate in the cytoplasm. Glucose-1-Phosphate Thymidylyltransferase (EC 2.7.7.24), encoded by HMPREF1024_RS02475.
- dTDP-glucose(2-) => dTDP-4-dehydro-6-deoxy-alpha-D-glucose(2-) + H2O in the cytoplasm. DTDPglucose 4, 6-Dehydratase (EC 4.2.1.46), encoded by HMPREF1024_RS24190 or HMPREF1024_RS02480.
Subsystem: Nucleotide sugar metabolism

- H2O + Lactulose => D-Fructose + D-Galactose in the cytoplasm. B-galactosidase (Lactulose), encoded by 665944.3.1217_16.peg.
Subsystem: Heparan sulfate degradation

- L-Glutamyl-tRNA(Glu) + H+ + NADPH => L-Glutamate 1-semialdehyde + NADP+ + tRNA (Glu) in the cytoplasm. glutamyl-tRNA reductase (EC 1.2.1.70), encoded by HMPREF1024_RS23015.
- ATP + L-glutamate + tRNA (Glu) => AMP + L-Glutamyl-tRNA(Glu) + Diphosphate in the cytoplasm. Glutamyl-tRNA synthetase (EC 6.1.1.17), encoded by HMPREF1024_RS04455.
Subsystem: tRNA Charging

- CO2 + H2O <=> H+ + Bicarbonate in the cytoplasm. Carboxylic Acid Dissociation (EC 4.2.1.1), encoded by HMPREF1024_RS06670 or HMPREF1024_RS07075 or HMPREF1024_RS21925.
Subsystem: Miscellaneous

- Isopentenyl diphosphate <=> Dimethylallyl diphosphate in the cytoplasm. Isopentenyl-Diphosphate D-Isomerase (EC 5.3.3.2), encoded by HMPREF1024_RS13555.
Subsystem: Squalene and cholesterol synthesis

- NADH + 2 Nitric oxide + 2 O2 => H+ + NAD+ + 2 Nitrate in the cytoplasm. nitric oxide dioxygenase (EC 1.14.12.17), encoded by HMPREF1024_RS05080.
- NADPH + 2 Nitric oxide + 2 O2 => H+ + NADP+ + 2 Nitrate in the cytoplasm. nitric oxide dioxygenase (EC 1.14.12.17), encoded by HMPREF1024_RS05080.
Subsystem: Nitrogen metabolism

- H2O + Phosphonoacetaldehyde => Acetaldehyde + phosphate in the cytoplasm. phosphonoacetaldehyde hydrolase (EC 3.11.1.1), encoded by HMPREF1024_RS10865.
Subsystem: Aminophosphonate metabolism

- H2O + Diphosphate => H+ + 2 phosphate in the cytoplasm. Inorganic Diphosphatase (EC 3.6.1.1), encoded by HMPREF1024_RS06355 or HMPREF1024_RS21095.
Subsystem: Oxidative phosphorylation

- ATP + Lipoate <=> lipoyl-AMP(1-) + Diphosphate in the cytoplasm. RE1944 (EC 2.3.1.65), encoded by HMPREF1024_RS24020 or HMPREF1024_RS07795 or HMPREF1024_RS07790.
Subsystem: Lipoate metabolism

- ATP + H2O + Selenide => AMP + phosphate + Selenophosphate in the cytoplasm. Selenophosphate Synthase (EC 2.7.9.3), encoded by HMPREF1024_RS08400.
Subsystem: Selenoamino acid metabolism